D-Glutamine and D-glutamate metabolism in Gardnerella vaginalis
Subsystem of 2702.103 (emmamglass/bacterialvaginosis_interactions), a genome-scale metabolic model of Gardnerella vaginalis. It holds 3 reactions and 4 genes.
The model file names no subsystems; reactions are grouped by the subsystem or pathway that their identifiers have in BiGG, VMH, KEGG or MetaCyc, so a group may be only a fragment of its pathway.
Identifiers like gvg:HMPREF0421_20490 are KEGG genes, often of other species, which seem to stand in for this genome's matching genes.

1. Glutamate Racemase, EC 5.1.1.3
   L-Glutamate <-> D-Glutamate  (cytosol)
   Genes: gvg:HMPREF0421_20490

2. UDP-N-acetylmuramoyl-L-alanine:D-glutamate ligase(ADP-forming), EC 6.3.2.9
   UDP-N-acetylmuramoyl-L-alanine + D-Glutamate + ATP -> UDP-N-acetylmuramoyl-L-alanyl-D-glutamate + ADP + Phosphate + H+  (cytosol)
   Genes: teh:GKE56_06805 or gvg:HMPREF0421_20472

3. UDP-N-acetylmuramate:L-alanine ligase (ADP-forming), EC 6.3.2.8
   ATP + L-Alanine + UDP-MurNAc -> ADP + Phosphate + H+ + UDP-N-acetylmuramoyl-L-alanine  (cytosol)
   Genes: gvg:HMPREF0421_20475

Genes: teh:GKE56_06805, gvg:HMPREF0421_20472, gvg:HMPREF0421_20490, gvg:HMPREF0421_20475